Dioxin degradation in Sphingopyxis alaskensis (strain DSM 13593 / LMG 18877 / RB2256)
Subsystem of Path2Models BMID000000141512, a genome-scale metabolic model of Sphingopyxis alaskensis (strain DSM 13593 / LMG 18877 / RB2256). It holds 8 reactions and 8 genes.
The model assigns no subsystems; reactions are grouped by the KEGG pathway of their KEGG reaction, so a group may be only a fragment of its pathway. Arrows are two-way because the pipeline did not curate directions.

reaction | equation | compartment | EC | gene rule | PMID
R02601 | H2O + 2-Hydroxy-2,4-pentadienoate ⇌ 4-hydroxy-2-oxopentanoate | intracellular | 4.2.1.-, 4.2.1.80 | Sala_3044 or MetaCyc_GHHY_3087_MONOMER | -
4-hydroxy-2-oxopentanoate pyruvate-lyase (acetaldehyde-forming) | pyruvate + acetaldehyde ⇌ 4-hydroxy-2-oxopentanoate | intracellular | 4.1.3.39 | - | -
biphenyl,NADH2:oxygen oxidoreductase (2,3-hydroxylating) | H(+) + NADH(2-) + biphenyl + dioxygen ⇌ (1S,2R)-3-phenylcyclohexa-3,5-diene-1,2-diol + NAD(+) | intracellular | 1.14.12.18 | Sala_1971 | -
biphenyl,NADH:oxygen oxidoreductase (2,3-hydroxylating) | H(+) + biphenyl + dioxygen + NADPH ⇌ (1S,2R)-3-phenylcyclohexa-3,5-diene-1,2-diol + NADP(+) | intracellular | 1.14.12.18 | Sala_1971 | -
R05262 | H(+) + dioxygen + NADPH + 4-chlorobiphenyl ⇌ NADP(+) + (1S,2R)-3-(4-chlorophenyl)cyclohexa-3,5-diene-1,2-diol | intracellular | 1.14.12.18 | Sala_1971 | -
biphenyl,NADH:oxygen oxidoreductase (2,3-hydroxylating) | H(+) + NADH(2-) + dioxygen + 4-chlorobiphenyl ⇌ (1S,2R)-3-(4-chlorophenyl)cyclohexa-3,5-diene-1,2-diol + NAD(+) | intracellular | 1.14.12.18 | Sala_1971 | -
acetaldehyde:NAD+ oxidoreductase (CoA-acetylating) | H(+) + NADH(2-) + acetyl-CoA(4-) ⇌ CoA + acetaldehyde + NAD(+) | intracellular | 1.2.1.10 | MetaCyc_GHHY_154_MONOMER or MetaCyc_GHHY_639_MONOMER or MetaCyc_GHHY_784_MONOMER or MetaCyc_GHHY_1836_MONOMER | -
R03966 | (3E)-2-oxohex-3-enedioate ⇌ (3E)-2-oxohex-3-enedioate | intracellular | 5.3.2.-, 5.3.2.6 | Sala_2346 | -